PreQ0 Metabolism (PW685715)

Organism: Arcobacter butzleri RM4018
Category: Metabolic
Propagated by homology from PW001893

Summary
PreQ0 or 7-cyano-7-carbaguanine is biosynthesized by degrading GTP. GTP first interacts with water through a GTP cyclohydrolase resulting in the release of a formate, a hydrogen ion and a 7,8-dihydroneopterin 3'-triphosphate. The latter compound then interacts with water through a 6-carboxy-5,6,7,8-tetrahydropterin synthase resulting in a acetaldehyde, triphosphate, 2 hydrogen ion and 6-carboxy-5,6,7,8-tetrahydropterin. The latter compound then reacts spontaneously with a hydrogen ion resulting in the release of a ammonium molecule and a 7-carboxy-7-deazaguanine. This compound then interacts with ATP and ammonium through 7-cyano-7-deazaguanine synthase resulting in the release of water, phosphate, ADP, hydrogen ion and a 7-cyano-7-carbaguanine. The degradation of 7-cyano-7-deazaguanine can lead to produce a preQ1 or a queuine by reacting with 3 hydrogen ions and 2 NADPH through a 7-cyano-7-deazaguanine reductase. PreQ1 then interacts with a guanine 34 in tRNA through a tRNA-guanine transglycosylase resulting in a release of a guanine and a 7-aminomethyl-7-deazaguanosine 34 in tRNA. This nucleic acid then interacts with SAM through a S-adenosylmethionine tRNA ribosyltransferase-isomerase resulting in a release of a hydrogen ion, L-methionine, adenine and an epoxyqueuosine